One subsystem of initial_model (xw685813-arch/ecixeh674), a genome-scale metabolic model of an organism or community that the file does not name: 11 reactions and 15 genes.
The model file names no subsystems; reactions are grouped by the subsystem or pathway that their identifiers have in BiGG, VMH, KEGG or MetaCyc, so a group may be only a fragment of its pathway.

- 2-Oxoglutarate + L-histidinol-phosphate <-> L-Glutamate + imidazole acetol-phosphate in the cytosol. 5-Amino-2-oxopentanoate:2-oxoglutarate aminotransferase (EC 2.6.1.9), encoded by Y3.CDS.1749 and Y3.CDS.3205 and Y3.CDS.2700. Rhea 23747; KEGG R03243; MetaNetX MNXR95852.
- ATP + PRPP -> PPi + H+ + Phosphoribosyl-ATP in the cytosol. 1-(5-phospho-D-ribosyl)-ATP:diphosphate phospho-alpha-D-ribosyl-transferase (EC 2.4.2.17), encoded by Y3.CDS.1752 or Y3.CDS.1751. Rhea 18476; KEGG R01071; MetaNetX MNXR96132, MNXR139023.
- H2O + Phosphoribosyl-ATP -> PPi + 2 H+ + Phosphoribosyl-AMP in the cytosol. Phosphoribosyl-ATP pyrophosphohydrolase (EC 3.6.1.31), encoded by Y3.CDS.1743. Rhea 22829, 22831; KEGG R04035; MetaNetX MNXR139237, MNXR103155.
- H2O + Phosphoribosyl-AMP <-> phosphoribosylformiminoaicar-phosphate in the cytosol. 1-(5-phospho-D-ribosyl)-AMP 1,6-hydrolase (EC 3.5.4.19), encoded by Y3.CDS.1744. Rhea 20052, 20050; KEGG R04037; MetaNetX MNXR103154.
- H+ + phosphoribosylformiminoaicar-phosphate <-> phosphoribulosylformimino-AICAR-phosphate in the cytosol. N-(5'-Phospho-D-ribosylformimino)-5-amino-1- (5''-phospho-D-ribosyl)-4-imidazolecarboxamide ketol-isomerase (EC 5.3.1.16), encoded by Y3.CDS.1746. Rhea 15472, 15470; KEGG R04640; MetaNetX MNXR103169.
- L-Glutamine + phosphoribulosylformimino-AICAR-phosphate -> L-Glutamate + 2 H+ + D-erythro-imidazol-glycerol-phosphate + AICAR in the cytosol. Imidazole-glycerol-3-phosphate synthase (EC 2.4.2.-, 4.3.2.10, 4.1.3.-), encoded by Y3.CDS.1745 or Y3.CDS.1747. Rhea 24795, 24796; KEGG R04558; MetaNetX MNXR100811.
- D-erythro-imidazol-glycerol-phosphate -> H2O + imidazole acetol-phosphate in the cytosol. D-erythro-1-(Imidazol-4-yl)glycerol 3-phosphate hydro-lyase (EC 4.2.1.19), encoded by Y3.CDS.1748. Rhea 11041, 11043; KEGG R03457; MetaNetX MNXR100813.
- H2O + L-histidinol-phosphate -> Phosphate + L-Histidinol in the cytosol. L-Histidinol-phosphate phosphohydrolase (EC 3.1.3.15), encoded by Y3.CDS.2423. Rhea 14466, 14468; KEGG R03013; MetaNetX MNXR100642.
- NAD + L-Histidinol <-> NADH + H+ + L-Histidinal in the cytosol. L-Histidinol:NAD+ oxidoreductase (EC 1.1.1.23), encoded by Y3.CDS.1750. Rhea 33800, 33802; KEGG R03012; MetaNetX MNXR107887.
- H2O + NAD + L-Histidinal -> NADH + 2 H+ + L-Histidine in the cytosol. L-Histidinal:NAD+ oxidoreductase (EC 1.1.1.23), encoded by Y3.CDS.1750. Rhea 33806, 33804; KEGG R01163; MetaNetX MNXR106847.
- H2O + NAD + Imidazole acetaldehyde -> NADH + 2 H+ + 4-Imidazoleacetate in the cytosol. Imidazole acetaldehyde:NAD+ oxidoreductase (EC 1.2.1.3), encoded by Y3.CDS.682 and Y3.CDS.741. Rhea 31060, 31062; KEGG R04065; MetaNetX MNXR95745.

Subsystem: Histidine metabolism